Novobiocin biosynthesis in Enterococcus faecalis (strain ATCC 700802 / V583)
Subsystem of Path2Models BMID000000141416, a genome-scale metabolic model of Enterococcus faecalis (strain ATCC 700802 / V583). It holds 2 reactions and 2 genes.
The model assigns no subsystems; reactions are grouped by the KEGG pathway of their KEGG reaction, so a group may be only a fragment of its pathway. Arrows are two-way because the pipeline did not curate directions.

1. Prephenate:NAD+ oxidoreductase(decarboxylating) (MNXR4402_i), EC 1.3.1.12, 1.3.1.43, 1.3.1.52
   prephenate + NAD(+) <-> NADH(2-) + CO(2) + 3-(4-hydroxyphenyl)pyruvate  (intracellular)
   Genes: EF1565 or MetaCyc_GHI1_1551_MONOMER

2. L-tyrosine:2-oxoglutarate aminotransferase (MNXR32524_i), EC 2.6.1.1, 2.6.1.5, 2.6.1.57, 2.6.1.9
   2-oxoglutarate + L-tyrosine zwitterion <-> 3-(4-hydroxyphenyl)pyruvate + L-glutamate  (intracellular)

Genes: EF1565, MetaCyc_GHI1_1551_MONOMER